alpha-Linolenic acid metabolism in Mycobacterium longobardum
Subsystem of 1108812.3 (emmamglass/ProbioticsAndWomensHealth), a genome-scale metabolic model of Mycobacterium longobardum. It holds 7 reactions and 9 genes.
The model file names no subsystems; reactions are grouped by the subsystem or pathway that their identifiers have in BiGG, VMH, KEGG or MetaCyc, so a group may be only a fragment of its pathway.
Gene identifiers with a prefix, such as smaz:LH19_26995, appear to be sequence matches in KEGG and can belong to other species.

reaction | equation | compartment | EC | gene rule | PMID
rxn07689_c: rxn07689 | (+)-7-Isojasmonic acid CoA + Acetyl-CoA ⇌ 3-Oxo-OPC4-CoA + CoA | cytosol | 2.3.1.16 | smaz:LH19_26995 or mjd:JDM601_2546 or noz:DMB37_24360 or mter:4434518_01076 or mter:4434518_00720 or mhib:MHIB_28120 | -
rxn07681_c: rxn07681 | OPC6-CoA + Acetyl-CoA ⇌ 3-Oxo-OPC8-CoA + CoA | cytosol | 2.3.1.16 | smaz:LH19_26995 or mjd:JDM601_2546 or noz:DMB37_24360 or mter:4434518_01076 or mter:4434518_00720 or mhib:MHIB_28120 | -
rxn07685_c: rxn07685 | OPC4-CoA + Acetyl-CoA ⇌ 3-Oxo-OPC6-CoA + CoA | cytosol | 2.3.1.16 | smaz:LH19_26995 or mjd:JDM601_2546 or noz:DMB37_24360 or mter:4434518_01076 or mter:4434518_00720 or mhib:MHIB_28120 | -
rxn04012_c: S-adenosyl-L-methionine:jasmonate O-methyltransferase | Jasmonate + S-Adenosyl-L-methionine ⇌ Methyl jasmonate + S-Adenosyl-homocysteine | cytosol | 2.1.1.141 | syg:sync_1445 | -
rxn07686_c: rxn07686 | FAD + OPC4-CoA ⇌ trans-2-Enoyl-OPC4-CoA + FADH2 | cytosol | 1.3.3.6 | mter:4434518_01483 or cdo:CDOO_09020 | -
rxn07678_c: rxn07678 | OPC8-CoA + FAD ⇌ trans-2-Enoyl-OPC8-CoA + FADH2 | cytosol | 1.3.3.6 | mter:4434518_01483 or cdo:CDOO_09020 | -
rxn07682_c: rxn07682 | FAD + OPC6-CoA ⇌ trans-2-Enoyl-OPC6-CoA + FADH2 | cytosol | 1.3.3.6 | mter:4434518_01483 or cdo:CDOO_09020 | -